One subsystem of AAA027J17Balanced (celawson87/reverseEcology), a genome-scale metabolic model of an organism or community that the file does not name: 6 reactions and 4 genes.

1. ATP:AMP phosphotransferase, EC 2.7.4.11, 2.7.4.3
   ATP + dAMP <=> ADP + dADP  (cytoplasm)
   Genes: kb|g.236159.CDS.653

2. ATP:adenosine 5'-phosphotransferase, EC 2.7.1.20, 2.7.1.74
   ATP + Adenosine <=> ADP + AMP  (cytoplasm)
   Genes: kb|g.236159.CDS.215

3. IMP:NAD+ oxidoreductase, EC 1.1.1.205
   NAD + H2O + IMP <=> H+ + NADH + XMP  (cytoplasm)
   Genes: kb|g.236159.CDS.864

4. ATP:AMP phosphotransferase, EC 2.7.4.3
   ATP + AMP <=> 2 ADP  (cytoplasm)
   Genes: kb|g.236159.CDS.653

5. dGTP triphosphohydrolase, EC 3.1.5.1
   H2O + dGTP <=> H+ + Deoxyguanosine + Triphosphate  (cytoplasm)
   Genes: kb|g.236159.CDS.886

6. adenylate kinase (Inorganic triphosphate), EC 2.7.4.3
   H+ + AMP + Triphosphate <=> PPi + ADP  (cytoplasm)
   Genes: kb|g.236159.CDS.653

Subsystem: Purine conversions